Cardiolipin Biosynthesis CL(i-14:0/i-17:0/a-15:0/i-12:0)[rac] (PW549901)

Organism: Mus musculus
Category: Metabolic
Propagated by homology from PW477073

Description:
Cardiolipin (CL) is an important component of the inner mitochondrial membrane where it constitutes about 20% of the total lipid composition. It is essential for the optimal function of numerous enzymes that are involved in mitochondrial energy metabolism (Wikipedia). Cardiolipin biosynthesis occurs mainly in the mitochondria, but there also exists an alternative synthesis route for CDP-diacylglycerol that takes place in the endoplasmic reticulum. This second route may supplement this pathway. All membrane-localized enzymes are coloured dark green in the image. First, dihydroxyacetone phosphate (or glycerone phosphate) from glycolysis is used by the cytosolic enzyme glycerol-3-phosphate dehydrogenase [NAD(+)] to synthesize sn-glycerol 3-phosphate. Second, the mitochondrial outer membrane enzyme glycerol-3-phosphate acyltransferase esterifies an acyl-group to the sn-1 position of sn-glycerol 3-phosphate to form 1-acyl-sn-glycerol 3-phosphate (lysophosphatidic acid or LPA). Third, the enzyme 1-acyl-sn-glycerol-3-phosphate acyltransferase converts LPA into phosphatidic acid (PA or 1,2-diacyl-sn-glycerol 3-phosphate) by esterifying an acyl-group to the sn-2 position of the glycerol backbone. PA is then transferred to the inner mitochondrial membrane to continue cardiolipin synthesis. Fourth, magnesium-dependent phosphatidate cytidylyltransferase catalyzes the conversion of PA into CDP-diacylglycerol. Fifth, CDP-diacylglycerol--glycerol-3-phosphate 3-phosphatidyltransferase synthesizes phosphatidylglycerophosphate (PGP). Sixth, phosphatidylglycerophosphatase and protein-tyrosine phosphatase dephosphorylates PGP to form phosphatidylglycerol (PG). Last, cardiolipin synthase catalyzes the synthesis of cardiolipin by transferring a phosphatidyl group from a second CDP-diacylglycerol to PG. It requires a divalent metal cation cofactor.

Proteins:
Glycerol-3-phosphate dehydrogenase [NAD(+)], cytoplasmic (Gpd1, P13707); Glycerol-3-phosphate dehydrogenase [NAD(+)], cytoplasmic (Gpd1, Q5DTS5); 1-Acyl-sn-glycerol-3-phosphate acyltransferase epsilon (Agpat5, Q9D1E8); 1-acyl-sn-glycerol-3-phosphate acyltransferase epsilon (Agpat5, Q8CGN6); Phosphatidate cytidylyltransferase 2 (Cds2, Q99L43); Phosphatidate cytidylyltransferase 2 (Cds2, Q6NSU1); CDP-diacylglycerol--glycerol-3-phosphate 3-phosphatidyltransferase, mitochondrial (Pgs1, Q8BHF7); CDP-diacylglycerol--glycerol-3-phosphate 3-phosphatidyltransferase, mitochondrial (Pgs1, Q8R4R7); Phosphatidylglycerophosphatase and protein-tyrosine phosphatase 1 (Ptpmt1, Q66GT5); Phosphatidylglycerophosphatase and protein-tyrosine phosphatase 1 (Ptpmt1, Q9D622); Glycerol-3-phosphate acyltransferase; Cardiolipin synthase

Genes in the diagram:
Gpam, Crls1

Metabolites:
CDP-DG(a-15:0/i-12:0); CDP-DG(i-14:0/i-17:0); Coenzyme A; Cytidine monophosphate; Cytidine triphosphate; Dihydroxyacetone phosphate; Glycerol 3-phosphate; Hydrogen Ion; Isoheptadecanoyl-CoA; Isotetradecanoyl-CoA; LysoPA(i-14:0/0:0); NAD; NADH; PA(i-14:0/i-17:0); PG(16:0/16:0); PGP(i-14:0/i-17:0); Phosphate; Pyrophosphate; Water

Reactions among these elements:
1. Dihydroxyacetone phosphate + NADH => Glycerol 3-phosphate + NAD; catalyst: Glycerol-3-phosphate dehydrogenase [NAD(+)], cytoplasmic (Gpd1)
2. Isotetradecanoyl-CoA + Glycerol 3-phosphate => Coenzyme A + LysoPA(i-14:0/0:0); catalyst: Glycerol-3-phosphate acyltransferase
3. LysoPA(i-14:0/0:0) + Isoheptadecanoyl-CoA => PA(i-14:0/i-17:0) + Coenzyme A; catalyst: 1-Acyl-sn-glycerol-3-phosphate acyltransferase epsilon
4. Cytidine triphosphate + PA(i-14:0/i-17:0) => Pyrophosphate + CDP-DG(i-14:0/i-17:0); catalyst: Phosphatidate cytidylyltransferase 2
5. CDP-DG(i-14:0/i-17:0) + Glycerol 3-phosphate => PGP(i-14:0/i-17:0) + Cytidine monophosphate; catalyst: CDP-diacylglycerol--glycerol-3-phosphate 3-phosphatidyltransferase, mitochondrial